Tryptophan metabolism in Enterococcus faecium LCT EF258
Subsystem of AGORA2 Enterococcus faecium LCT EF258, a genome-scale metabolic model of Enterococcus faecium LCT EF258, version 2.01. It holds 4 reactions and 3 genes.

1. Acetyl Coenzyme A C-Acetyltransferase, EC 2.3.1.9
   2 Acetyl-CoA <-> Acetoacetyl-CoA + CoA  (cytosol)
   Rhea 21039; KEGG R00238; MetaNetX MNXR95194

2. 5-(2-Formylethyl)-4,6-dihydroxypicolinate: NADP+ Oxidoreductase
   5-(beta-Formylethyl)-4,6-dihydroxypicolinate + H2O + NADP+ <-> 5-(beta-Carboxyethyl)-4,6-dihydroxypicolinate + 2 H+ + NADPH  (cytosol)
   Genes: WP_002291401.1 or D449_RS0103035

3. 5-(2-Formylethyl)-4,6-dihydroxypicolinate: NAD+ Oxidoreductase
   5-(beta-Formylethyl)-4,6-dihydroxypicolinate + H2O + NAD+ <-> 5-(beta-Carboxyethyl)-4,6-dihydroxypicolinate + 2 H+ + NADH  (cytosol)
   Genes: WP_002291401.1 or D449_RS0103035

4. Catalase, EC 1.11.1.6
   2 3-hydroxyanthranilate + 4 O2 -> Cinnavalininate + 2 Hydrogen peroxide + 4 H+ + 2 superoxide  (cytosol)
   Genes: D449_RS0102855
   KEGG R02670